Carbon metabolism - Curtobacterium flaccumfaciens pv. flaccumfaciens P990
KEGG pathway cqf01200
Organism: Curtobacterium flaccumfaciens pv. flaccumfaciens P990 (Prokaryotes > Bacteria > Actinomycetota > Curtobacterium)
Genes are placed on KEGG's reference pathway by orthology. The organism may not use every step.
Class: Pathway map

Carbon metabolism is the most basic aspect of life. This map presents an overall view of central carbon metabolism, where the number of carbons is shown for each compound denoted by a circle, excluding a cofactor (CoA, CoM, THF, or THMPT) that is replaced by an asterisk. The map contains carbon utilization pathways of glycolysis (map00010), pentose phosphate pathway (map00030), and citrate cycle (map00020), and six known carbon fixation pathways (map00710 and map00720) as well as some pathways of methane metabolism (map00680). The six carbon fixation pathways are: (1) reductive pentose phosphate cycle (Calvin cycle) in plants and cyanobacteria that perform oxygenic photosynthesis, (2) reductive citrate cycle in photosynthetic green sulfur bacteria and some chemolithoautotrophs, (3) 3-hydroxypropionate bi-cycle in photosynthetic green nonsulfur bacteria, two variants of 4-hydroxybutyrate pathways in Crenarchaeota called (4) hydroxypropionate-hydroxybutyrate cycle and (5) dicarboxylate-hydroxybutyrate cycle, and (6) reductive acetyl-CoA pathway in methanogenic bacteria.

Pentose phosphate pathway (Pentose phosphate cycle) (module M00004, complete in this genome)
Step 1: beta-D-Glucose 6-phosphate => D-Glucono-1,5-lactone 6-phosphate. beta-D-Glucose 6-phosphate + NADP+ <=> D-Glucono-1,5-lactone 6-phosphate + NADPH + H+ (R02736, EC 1.1.1.363, 1.1.1.49). Catalysed by glucose-6-phosphate 1-dehydrogenase: GBG65_02715, GBG65_15145, GBG65_17485. Alternatively: beta-D-Glucose 6-phosphate + NAD+ <=> D-Glucono-1,5-lactone 6-phosphate + NADH + H+ (R10907, EC 1.1.1.363). Catalysed by glucose-6-phosphate 1-dehydrogenase: GBG65_02715, GBG65_15145, GBG65_17485.
Step 2: D-Glucono-1,5-lactone 6-phosphate => 6-Phospho-D-gluconate. D-Glucono-1,5-lactone 6-phosphate + H2O <=> 6-Phospho-D-gluconate (R02035, EC 3.1.1.31). Catalysed by 6-phosphogluconolactonase: pgl (GBG65_15135).
Step 3: 6-Phospho-D-gluconate => D-Ribulose 5-phosphate. 6-Phospho-D-gluconate + NADP+ <=> D-Ribulose 5-phosphate + CO2 + NADPH + H+ (R01528, EC 1.1.1.44). Catalysed by 6-phosphogluconate dehydrogenase: gnd (GBG65_06785), gndA (GBG65_10930). Alternatively: 6-Phospho-D-gluconate + NAD+ <=> D-Ribulose 5-phosphate + CO2 + NADH + H+ (R10221, EC 1.1.1.343). Catalysed by 6-phosphogluconate dehydrogenase: gnd, gndA.
Step 4: D-Ribulose 5-phosphate <=> D-Xylulose 5-phosphate (R01529, EC 5.1.3.1). Catalysed by ribulose-phosphate 3-epimerase: rpe (GBG65_14900).
Step 5: From the product of step 3: D-Ribulose 5-phosphate <=> D-Ribose 5-phosphate. D-Ribose 5-phosphate <=> D-Ribulose 5-phosphate (R01056, EC 5.3.1.6). Catalysed by ribose 5-phosphate isomerase B: GBG65_02060, GBG65_12250, GBG65_13545.
Step 6: D-Ribose 5-phosphate + D-Xylulose 5-phosphate <=> Sedoheptulose 7-phosphate + D-Glyceraldehyde 3-phosphate. Sedoheptulose 7-phosphate + D-Glyceraldehyde 3-phosphate <=> D-Ribose 5-phosphate + D-Xylulose 5-phosphate (R01641, EC 2.2.1.1). Catalysed by transketolase: GBG65_15160.
Step 7: Sedoheptulose 7-phosphate + D-Glyceraldehyde 3-phosphate <=> D-Erythrose 4-phosphate + D-Fructose 6-phosphate (R08575, EC 2.2.1.2). Catalysed by transaldolase: GBG65_11290, tal (GBG65_15155).
Step 8: D-Erythrose 4-phosphate + D-Xylulose 5-phosphate <=> D-Fructose 6-phosphate + D-Glyceraldehyde 3-phosphate. D-Fructose 6-phosphate + D-Glyceraldehyde 3-phosphate <=> D-Erythrose 4-phosphate + D-Xylulose 5-phosphate (R01067, EC 2.2.1.1). Catalysed by transketolase: GBG65_15160.
Step 9: D-Fructose 6-phosphate <=> alpha-D-Glucose 6-phosphate. alpha-D-Glucose 6-phosphate <=> D-Fructose 6-phosphate (R13199, EC 5.3.1.9). Catalysed by glucose-6-phosphate isomerase: pgi (GBG65_03375), GBG65_15150.
Step 10: alpha-D-Glucose 6-phosphate <=> beta-D-Glucose 6-phosphate (R02739, EC 5.3.1.9). Catalysed by glucose-6-phosphate isomerase: pgi, GBG65_15150.

Glycolysis (Embden-Meyerhof pathway), glucose => pyruvate (module M00001, complete in this genome)
Step 1: alpha-D-Glucose => alpha-D-Glucose 6-phosphate. ATP + alpha-D-Glucose <=> ADP + alpha-D-Glucose 6-phosphate (R01786, EC 2.7.1.2). Catalysed by glucokinase: GBG65_15590; glucokinase: GBG65_06110, GBG65_08125, GBG65_17685. Alternatively: Polyphosphate + alpha-D-Glucose <=> Polyphosphate + alpha-D-Glucose 6-phosphate (R02189, EC 2.7.1.63). Catalysed by polyphosphate glucokinase: GBG65_16575.
Step 2: alpha-D-Glucose 6-phosphate <=> D-Fructose 6-phosphate. Reaction R13199 (pgi, GBG65_15150), as in step 9 of module M00004.
Step 3: D-Fructose 6-phosphate => D-Fructose 1,6-bisphosphate. ATP + D-Fructose 6-phosphate <=> ADP + D-Fructose 1,6-bisphosphate (R00756, EC 2.7.1.11). Catalysed by ATP-dependent phosphofructokinase / diphosphate-dependent phosphofructokinase: GBG65_07445.
Step 4: D-Fructose 1,6-bisphosphate <=> Glycerone phosphate + D-Glyceraldehyde 3-phosphate (R01068, EC 4.1.2.13). Catalysed by fructose-bisphosphate aldolase, class II: GBG65_06125, fbaA (GBG65_11180).
Step 5: Glycerone phosphate <=> D-Glyceraldehyde 3-phosphate. D-Glyceraldehyde 3-phosphate <=> Glycerone phosphate (R01015, EC 5.3.1.1). Catalysed by triosephosphate isomerase (TIM): GBG65_13550, GBG65_15120.
Step 6: D-Glyceraldehyde 3-phosphate <=> 3-Phospho-D-glyceroyl phosphate. D-Glyceraldehyde 3-phosphate + Orthophosphate + NAD+ <=> 3-Phospho-D-glyceroyl phosphate + NADH + H+ (R01061, EC 1.2.1.12). Catalysed by glyceraldehyde 3-phosphate dehydrogenase (phosphorylating): gap (GBG65_15110).
Step 7: 3-Phospho-D-glyceroyl phosphate <=> 3-Phospho-D-glycerate. ATP + 3-Phospho-D-glycerate <=> ADP + 3-Phospho-D-glyceroyl phosphate (R01512, EC 2.7.2.3). Catalysed by phosphoglycerate kinase: pgk (GBG65_15115).
Step 8: 3-Phospho-D-glycerate <=> 2-Phospho-D-glycerate. 2-Phospho-D-glycerate <=> 3-Phospho-D-glycerate (R01518, EC 5.4.2.11). Catalysed by 2,3-bisphosphoglycerate-dependent phosphoglycerate mutase: GBG65_04620.
Step 9: 2-Phospho-D-glycerate <=> Phosphoenolpyruvate. 2-Phospho-D-glycerate <=> Phosphoenolpyruvate + H2O (R00658, EC 4.2.1.11). Catalysed by enolase 1/2/3: eno (GBG65_11030).
Step 10: Phosphoenolpyruvate => Pyruvate. ATP + Pyruvate <=> ADP + Phosphoenolpyruvate (R00200, EC 2.7.1.40). Catalysed by pyruvate kinase: pyk (GBG65_14970).

Citrate cycle (TCA cycle, Krebs cycle) (module M00009, complete in this genome)
Step 1: Acetyl-CoA + Oxaloacetate <=> Citrate. Citrate + CoA <=> Acetyl-CoA + H2O + Oxaloacetate (R00351, EC 2.3.3.1). Catalysed by citrate synthase: GBG65_11535.
Step 2: Citrate => Isocitrate. Citrate <=> cis-Aconitate + H2O (R01325, EC 4.2.1.3). Catalysed by aconitate hydratase A / 2-methylisocitrate dehydratase: acnA (GBG65_16415). Then: Isocitrate <=> cis-Aconitate + H2O (R01900, EC 4.2.1.3). Catalysed by aconitate hydratase A / 2-methylisocitrate dehydratase: acnA. Alternatively: Citrate <=> Isocitrate (R01324, EC 4.2.1.3). Catalysed by aconitate hydratase A / 2-methylisocitrate dehydratase: acnA.
Step 3: Isocitrate => 2-Oxoglutarate. Isocitrate + NADP+ <=> Oxalosuccinate + NADPH + H+ (R01899, EC 1.1.1.42). Catalysed by isocitrate dehydrogenase: GBG65_06255. Then: Oxalosuccinate <=> 2-Oxoglutarate + CO2 (R00268, EC 1.1.1.42). Catalysed by isocitrate dehydrogenase: GBG65_06255. Alternatively: Isocitrate + NADP+ <=> 2-Oxoglutarate + CO2 + NADPH + H+ (R00267, EC 1.1.1.42). Catalysed by isocitrate dehydrogenase: GBG65_06255.
Step 4: 2-Oxoglutarate + Enzyme N6-(lipoyl)lysine => [Dihydrolipoyllysine-residue succinyltransferase] S-succinyldihydrolipoyllysine. 2-Oxoglutarate + Thiamin diphosphate <=> 3-Carboxy-1-hydroxypropyl-ThPP + CO2 (R00621, EC 1.2.4.2). Catalysed by multifunctional 2-oxoglutarate metabolism enzyme: GBG65_14190. Then: 3-Carboxy-1-hydroxypropyl-ThPP + Enzyme N6-(lipoyl)lysine <=> [Dihydrolipoyllysine-residue succinyltransferase] S-succinyldihydrolipoyllysine + Thiamin diphosphate (R03316, EC 1.2.4.2). Catalysed by multifunctional 2-oxoglutarate metabolism enzyme: GBG65_14190. Alternatively: 2-Oxoglutarate + Enzyme N6-(lipoyl)lysine <=> [Dihydrolipoyllysine-residue succinyltransferase] S-succinyldihydrolipoyllysine + CO2 (R01700, EC 1.2.4.2). Catalysed by multifunctional 2-oxoglutarate metabolism enzyme: GBG65_14190.
Step 5: [Dihydrolipoyllysine-residue succinyltransferase] S-succinyldihydrolipoyllysine => Succinyl-CoA + Enzyme N6-(dihydrolipoyl)lysine. Succinyl-CoA + Enzyme N6-(dihydrolipoyl)lysine <=> CoA + [Dihydrolipoyllysine-residue succinyltransferase] S-succinyldihydrolipoyllysine (R02570, EC 2.3.1.61). Catalysed by multifunctional 2-oxoglutarate metabolism enzyme: GBG65_14190.
Step 6: Enzyme N6-(dihydrolipoyl)lysine => Enzyme N6-(lipoyl)lysine. Enzyme N6-(dihydrolipoyl)lysine + NAD+ <=> Enzyme N6-(lipoyl)lysine + NADH + H+ (R07618, EC 1.8.1.4). Catalysed by dihydrolipoyl dehydrogenase: lpdA (GBG65_16505).
Step 7: Succinyl-CoA <=> Succinate. ATP + Succinate + CoA <=> ADP + Orthophosphate + Succinyl-CoA (R00405, EC 6.2.1.5). Catalysed by succinyl-CoA synthetase alpha subunit: sucD (GBG65_05025); succinyl-CoA synthetase beta subunit: sucC (GBG65_05030).
Step 8: Succinate <=> Fumarate. Quinone + Succinate <=> Hydroquinone + Fumarate (R02164, EC 1.3.5.1). Catalysed by succinate dehydrogenase flavoprotein subunit: GBG65_00680; succinate dehydrogenase iron-sulfur subunit: GBG65_00685; succinate dehydrogenase cytochrome b subunit: sdhC (GBG65_00670); succinate dehydrogenase membrane anchor subunit: sdhD (GBG65_00675).
Step 9: Fumarate <=> (S)-Malate. (S)-Malate <=> Fumarate + H2O (R01082, EC 4.2.1.2). Catalysed by fumarate hydratase, class II: GBG65_11140.
Step 10: (S)-Malate => Oxaloacetate. (S)-Malate + Quinone <=> Oxaloacetate + Hydroquinone (R00361, EC 1.1.5.4). Catalysed by malate dehydrogenase (quinone): GBG65_00940.

Formaldehyde assimilation, ribulose monophosphate pathway (module M00345, complete in this genome)
Step 1: D-Ribulose 5-phosphate + Formaldehyde <=> D-arabino-Hex-3-ulose 6-phosphate (R05338, EC 4.1.2.43). Catalysed by 3-hexulose-6-phosphate synthase: GBG65_05940.
Step 2: D-arabino-Hex-3-ulose 6-phosphate <=> D-Fructose 6-phosphate (R05339, EC 5.3.1.27). Catalysed by 6-phospho-3-hexuloisomerase: hxlB (GBG65_05945).
Step 3: D-Fructose 6-phosphate => D-Fructose 1,6-bisphosphate. Reaction R00756 (GBG65_07445), as in step 3 of module M00001.
Step 4: D-Fructose 1,6-bisphosphate <=> D-Glyceraldehyde 3-phosphate. Reaction R01068 (GBG65_06125, fbaA), as in step 4 of module M00001.

Glycine cleavage system (module M00621, complete in this genome)
Step 1: Glycine + Lipoylprotein <=> [Protein]-S8-aminomethyldihydrolipoyllysine + CO2 (R03425, EC 1.4.4.2). Catalysed by glycine cleavage system P protein (glycine dehydrogenase): gcvP (GBG65_11430).
Step 2: [Protein]-S8-aminomethyldihydrolipoyllysine + Tetrahydrofolate <=> Dihydrolipoylprotein + 5,10-Methylenetetrahydrofolate + Ammonia (R04125, EC 2.1.2.10). Catalysed by glycine cleavage system T protein (aminomethyltransferase): gcvT (GBG65_11420).
Step 3: Dihydrolipoylprotein => Lipoylprotein. Dihydrolipoylprotein + NAD+ <=> Lipoylprotein + NADH + H+ (R03815, EC 1.8.1.4). Catalysed by dihydrolipoyl dehydrogenase: lpdA.
Step 4: From the substrate of step 2: Glycine + Tetrahydrofolate => Ammonia + 5,10-Methylenetetrahydrofolate. Glycine + Tetrahydrofolate + NAD+ <=> 5,10-Methylenetetrahydrofolate + Ammonia + CO2 + NADH + H+ (R01221, EC 1.4.1.27). Catalysed by glycine cleavage system P protein (glycine dehydrogenase): gcvP; dihydrolipoyl dehydrogenase: lpdA; glycine cleavage system T protein (aminomethyltransferase): gcvT; glycine cleavage system H protein: gcvH (GBG65_11425).

Serine biosynthesis, glycerate-3P => serine (module M00020, complete in this genome)
Step 1: 3-Phospho-D-glycerate => 3-Phosphonooxypyruvate. 3-Phospho-D-glycerate + NAD+ <=> 3-Phosphonooxypyruvate + NADH + H+ (R01513, EC 1.1.1.95). Catalysed by D-3-phosphoglycerate dehydrogenase / 2-oxoglutarate reductase: GBG65_00035.
Step 2: 3-Phosphonooxypyruvate => O-Phospho-L-serine. O-Phospho-L-serine + 2-Oxoglutarate <=> 3-Phosphonooxypyruvate + L-Glutamate (R04173, EC 2.6.1.52). Catalysed by phosphoserine aminotransferase: GBG65_04445.
Step 3: O-Phospho-L-serine => L-Serine. O-Phospho-L-serine + H2O <=> L-Serine + Orthophosphate (R00582, EC 3.1.3.3). Catalysed by phosphoserine phosphatase: GBG65_13440, serB (GBG65_15230).

Cysteine biosynthesis, serine => cysteine (module M00021, complete in this genome)
Step 1: L-Serine => O-Acetyl-L-serine. L-Serine + Acetyl-CoA <=> O-Acetyl-L-serine + CoA (R00586, EC 2.3.1.30). Catalysed by serine O-acetyltransferase: GBG65_01825, GBG65_09905.
Step 2: O-Acetyl-L-serine + Hydrogen sulfide => L-Cysteine. O-Acetyl-L-serine + Hydrogen sulfide <=> L-Cysteine + Acetate (R00897, EC 2.5.1.47). Catalysed by cysteine synthase: cysK (GBG65_01830).

Phosphate acetyltransferase-acetate kinase pathway, acetyl-CoA => acetate (module M00579, complete in this genome)
Step 1: Acetyl-CoA <=> Acetyl phosphate. Acetyl-CoA + Orthophosphate <=> CoA + Acetyl phosphate (R00230, EC 2.3.1.8). Catalysed by phosphate acetyltransferase: pta (GBG65_01005).
Step 2: Acetyl phosphate <=> Acetate. ATP + Acetate <=> ADP + Acetyl phosphate (R00315, EC 2.7.2.1). Catalysed by acetate kinase: GBG65_01000.

Reductive pentose phosphate cycle (Calvin cycle) (module M00165, partly present)
Step 1: CO2 + D-Ribulose 1,5-bisphosphate => 3-Phospho-D-glycerate. Reaction R00024. No gene is listed for this step.
Step 2: 3-Phospho-D-glycerate <=> 3-Phospho-D-glyceroyl phosphate. Reaction R01512 (pgk), as in step 7 of module M00001.
Step 3: 3-Phospho-D-glyceroyl phosphate <=> D-Glyceraldehyde 3-phosphate. Reaction R01061 (gap), as in step 6 of module M00001.
Step 4: D-Glyceraldehyde 3-phosphate <=> Glycerone phosphate. Reaction R01015 (GBG65_13550, GBG65_15120), as in step 5 of module M00001.
Step 5: D-Glyceraldehyde 3-phosphate + Glycerone phosphate <=> D-Fructose 1,6-bisphosphate. Reaction R01068 (GBG65_06125, fbaA), as in step 4 of module M00001.
Step 6: D-Fructose 1,6-bisphosphate => D-Fructose 6-phosphate. D-Fructose 1,6-bisphosphate + H2O <=> D-Fructose 6-phosphate + Orthophosphate (R00762, EC 3.1.3.11). Catalysed by fructose-1,6-bisphosphatase II: glpX (GBG65_11185).
Step 7: D-Fructose 6-phosphate + D-Glyceraldehyde 3-phosphate <=> D-Erythrose 4-phosphate + D-Xylulose 5-phosphate. Reaction R01067 (GBG65_15160), as in step 8 of module M00004.
Step 8: D-Erythrose 4-phosphate + Glycerone phosphate => Sedoheptulose 1,7-bisphosphate. Sedoheptulose 1,7-bisphosphate <=> Glycerone phosphate + D-Erythrose 4-phosphate (R01829, EC 4.1.2.13). Catalysed by fructose-bisphosphate aldolase, class II: GBG65_06125, fbaA.
Step 9: From the product of step 7: D-Erythrose 4-phosphate + D-Fructose 6-phosphate <=> Sedoheptulose 7-phosphate + D-Glyceraldehyde 3-phosphate. Reaction R08575 (GBG65_11290, tal), as in step 7 of module M00004.
Step 10: From the product of step 8: Sedoheptulose 1,7-bisphosphate => Sedoheptulose 7-phosphate. Reaction R01845. No gene is listed for this step.
Step 11: Sedoheptulose 7-phosphate + D-Glyceraldehyde 3-phosphate <=> D-Ribose 5-phosphate + D-Xylulose 5-phosphate. Reaction R01641 (GBG65_15160), as in step 6 of module M00004.
Step 12: D-Ribose 5-phosphate <=> D-Ribulose 5-phosphate. Reaction R01056 (GBG65_02060, GBG65_12250, GBG65_13545), as in step 5 of module M00004.
Step 13: From the product of step 11: D-Xylulose 5-phosphate <=> D-Ribulose 5-phosphate. Reaction R01529 (rpe), as in step 4 of module M00004.
Step 14: D-Ribulose 5-phosphate => D-Ribulose 1,5-bisphosphate. Reaction R01523. No gene is listed for this step.

Further reactions
  Acetyl-CoA => Malonyl-CoA. ATP + Acetyl-CoA + HCO3- <=> ADP + Orthophosphate + Malonyl-CoA (R00742, EC 6.4.1.2). Catalysed by acetyl-CoA/propionyl-CoA/long-chain acyl-CoA carboxylase, biotin carboxylase, biotin carboxyl carrier protein: GBG65_00585.
  Propanoyl-CoA => (S)-Methylmalonyl-CoA. ATP + Propanoyl-CoA + HCO3- <=> ADP + Orthophosphate + (S)-Methylmalonyl-CoA (R01859, EC 6.4.1.3). Catalysed by acetyl-CoA/propionyl-CoA/long-chain acyl-CoA carboxylase, biotin carboxylase, biotin carboxyl carrier protein: GBG65_00585; propionyl-CoA/long-chain acyl-CoA carboxylase carboxyl transferase subunit: GBG65_00545; acyl-CoA carboxylase epsilon subunit: GBG65_00550.
  Phosphoenolpyruvate => Oxaloacetate. Orthophosphate + Oxaloacetate <=> H2O + Phosphoenolpyruvate + CO2 (R00345, EC 4.1.1.31). Catalysed by phosphoenolpyruvate carboxylase: GBG65_16635.
  Pyruvate => Oxaloacetate. ATP + Pyruvate + HCO3- <=> ADP + Orthophosphate + Oxaloacetate (R00344, EC 6.4.1.1). Catalysed by pyruvate carboxylase: GBG65_17700.
  Hydrogen peroxide => Oxygen. 2 Hydrogen peroxide <=> Oxygen + 2 H2O (R00009, EC 1.11.1.6). Catalysed by catalase: GBG65_10110, GBG65_15930.
  Glycine => L-Serine. 5,10-Methylenetetrahydrofolate + Glycine + H2O <=> Tetrahydrofolate + L-Serine (R00945, EC 2.1.2.1). Catalysed by glycine hydroxymethyltransferase: GBG65_04790.
  Acetate => Acetyl-CoA. ATP + Acetate + CoA <=> AMP + Diphosphate + Acetyl-CoA (R00235, EC 6.2.1.1). Catalysed by acetyl-CoA synthetase: acs (GBG65_00870), GBG65_13445.
  10-Formyltetrahydrofolate => 5,10-Methenyltetrahydrofolate. 5,10-Methenyltetrahydrofolate + H2O <=> 10-Formyltetrahydrofolate + H+ (R01655, EC 3.5.4.9). Catalysed by methylenetetrahydrofolate dehydrogenase (NADP+) / methenyltetrahydrofolate cyclohydrolase: GBG65_04785.
  5,10-Methenyltetrahydrofolate => 5,10-Methylenetetrahydrofolate. 5,10-Methylenetetrahydrofolate + NADP+ <=> 5,10-Methenyltetrahydrofolate + NADPH (R01220, EC 1.5.1.5). Catalysed by methylenetetrahydrofolate dehydrogenase (NADP+) / methenyltetrahydrofolate cyclohydrolase: GBG65_04785.
  Propanoyl-CoA => Propenoyl-CoA. Propanoyl-CoA + Oxygen <=> Propenoyl-CoA + Hydrogen peroxide (R12356, EC 1.3.3.6). Catalysed by acyl-CoA oxidase: GBG65_16040.
  3-Oxopropanoate => Acetyl-CoA. 3-Oxopropanoate + CoA + NAD+ <=> Acetyl-CoA + CO2 + NADH + H+ (R00705, EC 1.2.1.18, 1.2.1.27). Catalysed by malonate-semialdehyde dehydrogenase (acetylating) / methylmalonate-semialdehyde dehydrogenase: GBG65_11260.
  3-Oxopropanoate => Acetyl-CoA. 3-Oxopropanoate + CoA + NADP+ <=> Acetyl-CoA + CO2 + NADPH + H+ (R00706, EC 1.2.1.18). Catalysed by malonate-semialdehyde dehydrogenase (acetylating) / methylmalonate-semialdehyde dehydrogenase: GBG65_11260.
  D-Ribose 5-phosphate <=> 5-Phospho-alpha-D-ribose 1-diphosphate. ATP + D-Ribose 5-phosphate <=> AMP + 5-Phospho-alpha-D-ribose 1-diphosphate (R01049, EC 2.7.6.1). Catalysed by ribose-phosphate pyrophosphokinase: GBG65_10910.
  (Z)-But-2-ene-1,2,3-tricarboxylate <=> (2S,3R)-3-Hydroxybutane-1,2,3-tricarboxylate. (2S,3R)-3-Hydroxybutane-1,2,3-tricarboxylate <=> (Z)-But-2-ene-1,2,3-tricarboxylate + H2O (R04425, EC 4.2.1.99). Catalysed by aconitate hydratase A / 2-methylisocitrate dehydratase: acnA.
  Pyruvate => Acetyl-CoA. Pyruvate + CoA + NAD+ <=> Acetyl-CoA + CO2 + NADH + H+ (R00209, EC 1.2.1.104). Catalysed by pyruvate dehydrogenase E1 component: aceE (GBG65_17140); dihydrolipoyl dehydrogenase: lpdA; pyruvate dehydrogenase E2 component (dihydrolipoyllysine-residue acetyltransferase): sucB (GBG65_16510).
  Butanoyl-CoA => Crotonoyl-CoA. Butanoyl-CoA + FAD <=> FADH2 + Crotonoyl-CoA (R01175, EC 1.3.3.6). Catalysed by acyl-CoA oxidase: GBG65_16040.
  (S)-3-Hydroxybutanoyl-CoA <=> Acetoacetyl-CoA. (S)-3-Hydroxybutanoyl-CoA + NADP+ <=> Acetoacetyl-CoA + NADPH + H+ (R01976, EC 1.1.1.157). Catalysed by 3-hydroxybutyryl-CoA dehydrogenase: GBG65_07040.
  2-Oxoglutarate => Succinyl-CoA. 2-Oxoglutarate + CoA + NAD+ <=> Succinyl-CoA + CO2 + NADH + H+ (R08549, EC 1.2.1.105). Catalysed by dihydrolipoyl dehydrogenase: lpdA; multifunctional 2-oxoglutarate metabolism enzyme: GBG65_14190.
  alpha-D-Glucose 6-phosphate <=> beta-D-Fructose 6-phosphate (R02740, EC 5.3.1.9). Catalysed by glucose-6-phosphate isomerase: pgi, GBG65_15150.
  L-Serine => Ammonia + Pyruvate. L-Serine <=> Pyruvate + Ammonia (R00220, EC 4.3.1.17, 4.3.1.19). Catalysed by L-serine dehydratase: GBG65_06130; threonine dehydratase: GBG65_11095.
  D-Gluconic acid => 6-Phospho-D-gluconate. ATP + D-Gluconic acid <=> ADP + 6-Phospho-D-gluconate (R01737, EC 2.7.1.12). Catalysed by gluconokinase: GBG65_10935, GBG65_14310.
  Formaldehyde => Formate. Formaldehyde + NAD+ + H2O <=> Formate + NADH + H+ (R00604, EC 1.2.1.46). Catalysed by glutathione-independent formaldehyde dehydrogenase: GBG65_15950.
  D-Glucono-1,5-lactone => D-Gluconic acid. D-Glucono-1,5-lactone + H2O <=> D-Gluconic acid (R01519, EC 3.1.1.17). Catalysed by gluconolactonase: GBG65_08350.

Modules complete in this genome
  Serine biosynthesis, glycerate-3P => serine (M00020)
  Cysteine biosynthesis, serine => cysteine (M00021)
  Formaldehyde assimilation, ribulose monophosphate pathway (M00345)
  Citrate cycle, first carbon oxidation, oxaloacetate => 2-oxoglutarate (M00010)
  Citrate cycle, second carbon oxidation, 2-oxoglutarate => oxaloacetate (M00011)
  Glycolysis, core module involving three-carbon compounds (M00002)
  Pentose phosphate pathway (Pentose phosphate cycle) (M00004)
  PRPP biosynthesis, ribose-5P => PRPP (M00005)
  Pentose phosphate pathway, oxidative phase, glucose-6P => ribulose-5P (M00006)
  Glycolysis (Embden-Meyerhof pathway), glucose => pyruvate (M00001)
  Pentose phosphate pathway, non-oxidative phase, fructose-6P => ribose-5P (M00007)
  Citrate cycle (TCA cycle, Krebs cycle) (M00009)
  Glycine cleavage system (M00621)
  Phosphate acetyltransferase-acetate kinase pathway, acetyl-CoA => acetate (M00579)
  Pyruvate oxidation, pyruvate => acetyl-CoA (M00307)
